Citric Acid Cycle in an organism or community that the file does not name
Subsystem of SRR9206123.asm1 (Gibbons-Lab/2021_microbiome_course_data), a genome-scale metabolic model of an organism or community that the file does not name. It holds 12 reactions and 12 genes.
The model file names no subsystems; reactions are grouped by the subsystem or pathway that their identifiers have in BiGG, VMH, KEGG or MetaCyc, so a group may be only a fragment of its pathway.

1. Aconitate hydratase, EC 4.2.1.3
   Citrate <-> Isocitrate  (cytosol)
   Genes: k141_28_27 or (k141_28_26 and k141_28_27)

2. Aconitase (half-reaction B, Isocitrate hydro-lyase), EC 4.2.1.3
   Cis-Aconitate + H2O <-> Isocitrate  (cytosol)
   Genes: k141_28_27

3. Isocitrate dehydrogenase (NADP), EC 1.1.1.42
   Isocitrate + NADP+ <-> 2-Oxoglutarate + CO2 + NADPH  (cytosol)
   Genes: k141_28_29

4. 2-Oxogluterate dehydrogenase, EC 1.2.1.52, 1.2.4.2, 1.8.1.4, 2.3.1.61
   2-Oxoglutarate + CoA + NAD+ -> CO2 + NADH + Succinyl-CoA  (cytosol)
   Genes: k141_15_1 or k141_59_172 or (k141_15_1 and k141_59_172)

5. MNXR84838
   2-Oxoglutarate + CoA + 2 Oxidized ferredoxin -> CO2 + 2 Reduced ferredoxin + H+ + Succinyl-CoA  (cytosol)
   Genes: k141_42_261 and k141_42_262

6. Aconitase (half-reaction A, Citrate hydro-lyase), EC 4.2.1.3
   Citrate <-> Cis-Aconitate + H2O  (cytosol)
   Genes: k141_28_27

7. FRD, EC 1.3.5.1
   FADH2 + Fumarate -> FAD + Succinate  (cytosol)
   Genes: k141_46_375

8. Fumarate reductase
   Fumarate + Menaquinol 8 -> Menaquinone 8 + Succinate  (cytosol)
   Genes: k141_2_105 or k141_46_375 or (k141_2_105 and k141_46_375)

9. Fumarate reductase, EC 1.3.99.1
   2-Demethylmenaquinol 8 + Fumarate -> 2-Demethylmenaquinone 8 + Succinate  (cytosol)
   Genes: k141_2_105 or k141_46_375 or (k141_2_105 and k141_46_375)

10. Fumarase, EC 4.2.1.2
   Fumarate + H2O <-> L-Malate  (cytosol)
   Genes: k141_46_294 or k141_59_176

11. Malate dehydrogenase, EC 1.1.1.299, 1.1.1.37
   L-Malate + NAD+ <-> H+ + NADH + Oxaloacetate  (cytosol)
   Genes: k141_46_402

12. Succinate dehydrogenase, EC 1.3.5.1
   FADH2 + Fumarate -> FAD + Succinate  (cytosol)
   Genes: k141_2_105 or k141_46_375